AGORA2 Campylobacter jejuni subsp jejuni 87330: Thiamine metabolism
Organism: Campylobacter jejuni subsp jejuni 87330
10 reactions and 13 genes.

1. 4-amino-5-hydroxymethyl-2-methylpyrimidine synthetase
   5-amino-1-(5-phospho-D-ribosyl)imidazole + Water => 4-Amino-5-hydroxymethyl-2-methylpyrimidine + glycolaldehyde + 0.5 O2 + hydrogenphosphate  (cytosol)
   Genes: CJE33_RS04405

2. hydroxymethylpyrimidine kinase (ATP), EC 2.7.1.49
   4-Amino-5-hydroxymethyl-2-methylpyrimidine + ATP => 4-Amino-2-methyl-5-phosphomethylpyrimidine + ADP + proton  (cytosol)
   Genes: CJE33_RS03165

3. phosphomethylpyrimidine kinase, EC 2.7.4.7
   4-Amino-2-methyl-5-phosphomethylpyrimidine + ATP => 2-Methyl-4-amino-5-hydroxymethylpyrimidine diphosphate + ADP  (cytosol)
   Genes: 889228.3.1054_18.peg

4. thiamine-phosphate diphosphorylase, EC 2.5.1.3
   2-Methyl-4-amino-5-hydroxymethylpyrimidine diphosphate + 4-Methyl-5-(2-phosphoethyl)-thiazole + proton => Diphosphate + Thiamin monophosphate  (cytosol)
   Genes: CJE33_RS03170

5. thiamine-phosphate kinase, EC 2.7.4.16
   ATP + Thiamin monophosphate => ADP + Thiamine diphosphate  (cytosol)
   Genes: WP_002867254.1 or CJE33_RS03920

6. Thiamine-phosphate diphosphorylase
   2-Methyl-4-amino-5-hydroxymethylpyrimidine diphosphate + 4-Methyl-5-[2-(phosphonooxy)ethyl]-1,3-thiazole-2-carboxylate + 2 proton <=> Carbon dioxide + Diphosphate + Thiamin monophosphate  (cytosol)
   Genes: 889228.3.1053_5.peg

7. 4-amino-2-methyl-5-phosphomethylpyrimidine synthetase
   5-amino-1-(5-phospho-D-ribosyl)imidazole + Water + Nicotinamide adenine dinucleotide => 4-Amino-2-methyl-5-phosphomethylpyrimidine + 2 Formate + 3 proton + Nicotinamide adenine dinucleotide - reduced  (cytosol)

8. 4-amino-2-methyl-5-phosphomethylpyrimidine synthetase
   5-amino-1-(5-phospho-D-ribosyl)imidazole + S-Adenosyl-L-methionine => 4-Amino-2-methyl-5-phosphomethylpyrimidine + carbon monoxide + 5-Deoxyadenosine + Formate + 2 proton + L-methionine  (cytosol)
   Genes: 889228.3.798_16.peg

9. Thiazole synthase
   1-deoxy-D-xylulose 5-phosphate + Iminoglycine + Thiocarboxy-[ThiS protein] <=> 2-[(2R,5Z)-2-Carboxy-4-methylthiazol-5(2H)-ylidene]ethyl phosphate + 2 Water + proton + [ThiS protein]  (cytosol)
   Genes: 889228.3.1016.peg

10. thiazole phosphate synthesis
   ATP + L-cysteine + 1-deoxy-D-xylulose 5-phosphate + L-tyrosine => 4-Hydroxy-benzyl alcohol + 4-Methyl-5-(2-phosphoethyl)-thiazole + L-alanine + AMP + Carbon dioxide + Water + proton + Diphosphate  (cytosol)
   Genes: unknown gene and CJE33_RS03325 and CJE33_RS03335 and CJE33_RS03330 and CJE33_RS06885 and unknown gene

Genes: CJE33_RS04405, 889228.3.798_16.peg, 889228.3.1016.peg, CJE33_RS03165, 889228.3.1054_18.peg, CJE33_RS03325, CJE33_RS03335, CJE33_RS03330, CJE33_RS06885, WP_002867254.1, CJE33_RS03920, CJE33_RS03170, 889228.3.1053_5.peg